A KEGG organism pathway
Organism: Aggregatibacter actinomycetemcomitans D7S-1 (Prokaryotes > Bacteria > other Gammaproteobacteria > Aggregatibacter)
Projected from a reference pathway through KEGG orthologs, so not all of it need apply to this organism.

[Reaction sequence 1]
Step 1: L-Glutamate => gamma-L-Glutamyl-L-cysteine. ATP + L-Glutamate + L-Cysteine <=> ADP + Orthophosphate + gamma-L-Glutamyl-L-cysteine (R00894, EC 6.3.2.2). Catalysed by glutamate---cysteine ligase: D7S_01690.
Step 2: gamma-L-Glutamyl-L-cysteine => Glutathione. ATP + gamma-L-Glutamyl-L-cysteine + Glycine <=> ADP + Orthophosphate + Glutathione (R00497, EC 6.3.2.3). Catalysed by glutamate---cysteine ligase / glutathione synthase: D7S_01690.

[Further reactions]
  NADPH + Glutathione disulfide => NADP+ + Glutathione. 2 Glutathione + NADP+ <=> Glutathione disulfide + NADPH + H+ (R00115, EC 1.8.1.7). Catalysed by glutathione reductase (NADPH): D7S_01094.
  Glutathione => Cys-Gly + L-Glutamate. Glutathione + H2O <=> Cys-Gly + L-Glutamate (R00494, EC 3.4.19.13). Catalysed by gamma-glutamyltranspeptidase / glutathione hydrolase: ggt (D7S_00199).
  Cys-Gly => Glycine + L-Cysteine. Cys-Gly + H2O <=> L-Cysteine + Glycine (R00899, EC 3.4.11.1, 3.4.11.2, 3.4.11.23, 3.4.13.-). Catalysed by leucyl aminopeptidase: D7S_00241; aminopeptidase N: pepN (D7S_00056); dipeptidase D: D7S_00891; PepB aminopeptidase: D7S_01561.
  Glutathione + L-Amino acid => (5-L-Glutamyl)-L-amino acid + Cys-Gly. Glutathione + L-Amino acid <=> Cys-Gly + (5-L-Glutamyl)-L-amino acid (R01262, EC 2.3.2.2). Catalysed by gamma-glutamyltranspeptidase / glutathione hydrolase: ggt.
  Spermidine + Glutathione => Glutathionylspermidine. ATP + Glutathione + Spermidine <=> ADP + Orthophosphate + Glutathionylspermidine (R01917, EC 6.3.1.8). Catalysed by glutathionylspermidine amidase/synthetase: D7S_01327.
  Glutathionylspermidine => Spermidine + Glutathione. Glutathionylspermidine + H2O <=> Glutathione + Spermidine (R01918, EC 3.5.1.78). Catalysed by glutathionylspermidine amidase/synthetase: D7S_01327.
  RX + Glutathione => R-S-Glutathione. RX + Glutathione <=> Halide + R-S-Glutathione (R03522, EC 2.5.1.18). Catalysed by glutathione S-transferase: D7S_00449.
  R-S-Glutathione => R-S-Cysteinylglycine + L-Glutamate. R-S-Glutathione + H2O <=> R-S-Cysteinylglycine + L-Glutamate (R03916, EC 2.3.2.2). Catalysed by gamma-glutamyltranspeptidase / glutathione hydrolase: ggt.
  R-S-Cysteinylglycine => S-Substituted L-cysteine + Glycine. R-S-Cysteinylglycine + H2O <=> S-Substituted L-cysteine + Glycine (R04951, EC 3.4.11.1, 3.4.11.2, 3.4.11.23, 3.4.13.-). Catalysed by leucyl aminopeptidase: D7S_00241; aminopeptidase N: pepN; dipeptidase D: D7S_00891; PepB aminopeptidase: D7S_01561.
  Glutathione => Glutathione disulfide. 2 Glutathione + ROOH <=> Glutathione disulfide + H2O + ROH (R12578, EC 1.11.1.27). Catalysed by glutathione-dependent peroxiredoxin: D7S_01214.
  NADP+ => NADPH. 6-Phospho-D-gluconate + NADP+ <=> D-Ribulose 5-phosphate + CO2 + NADPH + H+ (R01528, EC 1.1.1.44). Catalysed by 6-phosphogluconate dehydrogenase: D7S_02880.
  NADP+ => NADPH. beta-D-Glucose 6-phosphate + NADP+ <=> D-Glucono-1,5-lactone 6-phosphate + NADPH + H+ (R02736, EC 1.1.1.363, 1.1.1.49). Catalysed by glucose-6-phosphate 1-dehydrogenase: D7S_00813.

Name of this pathway: Glutathione metabolism - Aggregatibacter actinomycetemcomitans D7S-1
KEGG pathway aan00480
Class: Metabolism > Metabolism of other amino acids
